bin37.mdl (vicru93/Community-scale-metabolic-modelling-in-AD): One carbon pool by folate
Organism: an organism or community that the file does not name
7 reactions and 10 genes.
The model file names no subsystems; reactions are grouped by the subsystem or pathway that their identifiers have in BiGG, VMH, KEGG or MetaCyc, so a group may be only a fragment of its pathway.

reaction | equation | compartment | EC | gene rule | PMID
rxn00907_c0: 5,10-methylenetetrahydrofolate:NADP+ oxidoreductase | NADP + 5-10-Methylenetetrahydrofolate <=> NADPH + 5-10-Methenyltetrahydrofolate | cytosol | 1.5.1.5 | bin37.fa_assembly.RAST.CDS.1020 | -
rxn01211_c0: 5,10-Methenyltetrahydrofolate 5-hydrolase(decyclizing) | H2O + 5-10-Methenyltetrahydrofolate <=> H+ + 10-Formyltetrahydrofolate | cytosol | 3.5.4.9 | bin37.fa_assembly.RAST.CDS.1020 | -
rxn03005_c0: rxn03005 | 2 H+ + Tetrahydrofolate + N-Formyl-GAR <=> H2O + 5-10-Methenyltetrahydrofolate + GAR | cytosol | 2.1.2.2 | bin37.fa_assembly.RAST.CDS.812_mRNA and bin37.fa_assembly.RAST.CDS.812 | -
rxn01652_c0: S-Aminomethyldihydrolipoylprotein:(6S)-tetrahydrofolate aminomethyltransferase (ammonia-forming) | H2O + 5-10-Methenyltetrahydrofolate <=> H+ + 5-Formyltetrahydrofolate | cytosol | 2.1.2.10 | bin37.fa_assembly.RAST.CDS.1019_mRNA and bin37.fa_assembly.RAST.CDS.1019 | -
rxn01653_c0: 5-Formyltetrahydrofolate cyclo-ligase (ADP-forming) | ATP + 5-Formyltetrahydrofolate => ADP + Phosphate + 5-10-Methenyltetrahydrofolate | cytosol | 6.3.3.2 | bin37.fa_assembly.RAST.CDS.1669 and bin37.fa_assembly.RAST.CDS.1669_mRNA | -
rxn00686_c0: 5,6,7,8-Tetrahydrofolate:NADP+ oxidoreductase | NADP + Tetrahydrofolate <=> NADPH + H+ + Dihydrofolate | cytosol | 1.5.1.3 | (bin37.fa_assembly.RAST.CDS.464 and bin37.fa_assembly.RAST.CDS.464_mRNA) or bin37.fa_assembly.RAST.CDS.1021 | -
rxn01602_c0: Dihydrofolate:NADP+ oxidoreductase | NADP + Dihydrofolate <=> NADPH + H+ + Folate | cytosol | 1.5.1.3 | (bin37.fa_assembly.RAST.CDS.464 and bin37.fa_assembly.RAST.CDS.464_mRNA) or bin37.fa_assembly.RAST.CDS.1021 | -

Genes: bin37.fa_assembly.RAST.CDS.1020, bin37.fa_assembly.RAST.CDS.1669, bin37.fa_assembly.RAST.CDS.1669_mRNA, bin37.fa_assembly.RAST.CDS.812_mRNA, bin37.fa_assembly.RAST.CDS.812, bin37.fa_assembly.RAST.CDS.1019_mRNA, bin37.fa_assembly.RAST.CDS.1019, bin37.fa_assembly.RAST.CDS.464, bin37.fa_assembly.RAST.CDS.464_mRNA, bin37.fa_assembly.RAST.CDS.1021